Pathway: Metabolic pathways - Rosa chinensis (China rose) (part 2 of 13)
KEGG pathway rcn01100
Organism: Rosa chinensis (China rose) (Eukaryotes > Plants > Eudicots > Rose family)
Genes are placed on KEGG's reference pathway by orthology. The organism may not use every step.

[N-glycan precursor biosynthesis (module M00055, complete in this genome)]
(14) (Glc)1 (GlcNAc)2 (Man)9 (PP-Dol)1 <=> (Glc)2 (GlcNAc)2 (Man)9 (PP-Dol)1. Dolichyl D-glucosyl phosphate + G10598 <=> Dolichyl phosphate + G10599 (R06263, EC 2.4.1.265). Catalysed by alpha-1,3-glucosyltransferase: 112182822.
(15) (Glc)2 (GlcNAc)2 (Man)9 (PP-Dol)1 <=> (Glc)3 (GlcNAc)2 (Man)9 (PP-Dol)1. Dolichyl D-glucosyl phosphate + G10599 <=> Dolichyl phosphate + G00008 (R06264, EC 2.4.1.256). Catalysed by alpha-1,2-glucosyltransferase: 112192458.

[Reductive pentose phosphate cycle (Calvin cycle) (module M00165, complete in this genome)]
(1) CO2 + D-Ribulose 1,5-bisphosphate <=> 3-Phospho-D-glycerate. D-Ribulose 1,5-bisphosphate + CO2 + H2O <=> 2 3-Phospho-D-glycerate (R00024, EC 4.1.1.39). Catalysed by ribulose-bisphosphate carboxylase large chain: 112203769; ribulose-bisphosphate carboxylase small chain: 112189957, 112195799, 112196410.
(2) 3-Phospho-D-glycerate <=> 3-Phospho-D-glyceroyl phosphate. ATP + 3-Phospho-D-glycerate <=> ADP + 3-Phospho-D-glyceroyl phosphate (R01512, EC 2.7.2.3). Catalysed by phosphoglycerate kinase: 112164952, 112165210, 112191262.
(3) 3-Phospho-D-glyceroyl phosphate <=> D-Glyceraldehyde 3-phosphate. D-Glyceraldehyde 3-phosphate + Orthophosphate + NAD+ <=> 3-Phospho-D-glyceroyl phosphate + NADH + H+ (R01061, EC 1.2.1.12). Catalysed by glyceraldehyde 3-phosphate dehydrogenase (phosphorylating): 112166143, 112179622, 112179899, 112181644, 112189839, 112189840, 112197548. Alternatively: D-Glyceraldehyde 3-phosphate + Orthophosphate + NADP+ <=> 3-Phospho-D-glyceroyl phosphate + NADPH + H+ (R01063, EC 1.2.1.13). Catalysed by glyceraldehyde-3-phosphate dehydrogenase (NADP+) (phosphorylating): 112177102, 112188936.
(4) D-Glyceraldehyde 3-phosphate <=> Glycerone phosphate (R01015, EC 5.3.1.1). Catalysed by triosephosphate isomerase (TIM): 112166323, 112173908, 112185299.
(5) D-Glyceraldehyde 3-phosphate + Glycerone phosphate <=> D-Fructose 1,6-bisphosphate. D-Fructose 1,6-bisphosphate <=> Glycerone phosphate + D-Glyceraldehyde 3-phosphate (R01068, EC 4.1.2.13). Catalysed by fructose-bisphosphate aldolase, class I: 112171994, 112195180, 112195181, 112198215, 112202072.
(6) D-Fructose 1,6-bisphosphate <=> D-Fructose 6-phosphate. D-Fructose 1,6-bisphosphate + H2O <=> D-Fructose 6-phosphate + Orthophosphate (R00762, EC 3.1.3.11). Catalysed by fructose-1,6-bisphosphatase I: 112173448, 112174816, 112176029, 112178813, 112179851, 112195199.
(7) D-Fructose 6-phosphate + D-Glyceraldehyde 3-phosphate <=> D-Erythrose 4-phosphate + D-Xylulose 5-phosphate (R01067, EC 2.2.1.1). Catalysed by transketolase: 112177156.
(8) D-Erythrose 4-phosphate + Glycerone phosphate <=> Sedoheptulose 1,7-bisphosphate. Sedoheptulose 1,7-bisphosphate <=> Glycerone phosphate + D-Erythrose 4-phosphate (R01829, EC 4.1.2.13). Catalysed by fructose-bisphosphate aldolase, class I: 112171994, 112195180, 112195181, 112198215, 112202072.
(9) From the product of step 7: D-Erythrose 4-phosphate + D-Fructose 6-phosphate <=> Sedoheptulose 7-phosphate + D-Glyceraldehyde 3-phosphate. Sedoheptulose 7-phosphate + D-Glyceraldehyde 3-phosphate <=> D-Erythrose 4-phosphate + D-Fructose 6-phosphate (R08575, EC 2.2.1.2). Catalysed by transaldolase: 112180197, 112198140.
(10) From the product of step 8: Sedoheptulose 1,7-bisphosphate <=> Sedoheptulose 7-phosphate. Sedoheptulose 1,7-bisphosphate + H2O <=> Sedoheptulose 7-phosphate + Orthophosphate (R01845, EC 3.1.3.37). Catalysed by sedoheptulose-bisphosphatase: 112165926, 112182904.
(11) Sedoheptulose 7-phosphate + D-Glyceraldehyde 3-phosphate <=> D-Ribose 5-phosphate + D-Xylulose 5-phosphate (R01641, EC 2.2.1.1). Catalysed by transketolase: 112177156.
(12) D-Ribose 5-phosphate <=> D-Ribulose 5-phosphate (R01056, EC 5.3.1.6). Catalysed by ribose 5-phosphate isomerase A: 112166484, 112187906, 112193572, 112196872, 112199255, 112203234.
(13) From the product of step 11: D-Xylulose 5-phosphate <=> D-Ribulose 5-phosphate. D-Ribulose 5-phosphate <=> D-Xylulose 5-phosphate (R01529, EC 5.1.3.1). Catalysed by ribulose-phosphate 3-epimerase: 112177251, 112189414.
(14) D-Ribulose 5-phosphate <=> D-Ribulose 1,5-bisphosphate. ATP + D-Ribulose 5-phosphate <=> ADP + D-Ribulose 1,5-bisphosphate (R01523, EC 2.7.1.19). Catalysed by phosphoribulokinase: 112179079.

[Monolignol biosynthesis, phenylalanine/tyrosine => monolignol (module M00039, complete in this genome)]
(1) L-Phenylalanine <=> trans-Cinnamate. L-Phenylalanine <=> trans-Cinnamate + Ammonia (R00697, EC 4.3.1.24). Catalysed by phenylalanine ammonia-lyase: 112179338, 112182368, 112191949.
(2) trans-Cinnamate <=> 4-Coumarate. trans-Cinnamate + [Reduced NADPH---hemoprotein reductase] + Oxygen <=> 4-Coumarate + [Oxidized NADPH---hemoprotein reductase] + H2O (R02253, EC 1.14.14.91). Catalysed by trans-cinnamate 4-monooxygenase: 112164584, 112197469.
(3) New starting compound: L-Tyrosine <=> 4-Coumarate. Reaction R00737. No gene is listed for this step.
(4) 4-Coumarate <=> p-Coumaroyl-CoA. ATP + 4-Coumarate + CoA <=> AMP + Diphosphate + p-Coumaroyl-CoA (R01616, EC 6.2.1.12). Catalysed by 4-coumarate--CoA ligase: 112164785, 112165545, 112165546, 112176467, 112179583, 112185523, 112190236, 112196727, 112197500, 112199572.
(5) p-Coumaroyl-CoA <=> 4-Hydroxycinnamyl aldehyde. 4-Hydroxycinnamyl aldehyde + CoA + NADP+ <=> p-Coumaroyl-CoA + NADPH + H+ (R01615, EC 1.2.1.44). Catalysed by cinnamoyl-CoA reductase: 112182362, 112182861, 112188461, 112192028, 112192030, 112192031, 112192060, 112192071, 112192079, 112192126, 112202668.
(6) 4-Hydroxycinnamyl aldehyde <=> 4-Coumaryl alcohol. 4-Hydroxycinnamyl aldehyde + NADPH + H+ <=> 4-Coumaryl alcohol + NADP+ (R07437, EC 1.1.1.195). Catalysed by cinnamyl-alcohol dehydrogenase: 112172220, 112173210, 112173412, 112175092, 112180641, 112183318, 112184982, 112185445, 112187991, 112188105; cinnamyl-alcohol dehydrogenase: 112163702, 112163703, 112166518.
(7) From the product of step 4: p-Coumaroyl-CoA <=> 4-Coumaroylshikimate. p-Coumaroyl-CoA + Shikimate <=> CoA + 4-Coumaroylshikimate (R02416, EC 2.3.1.133). Catalysed by shikimate O-hydroxycinnamoyltransferase: 112164644, 112165685, 112167004, 112177725, 112183662, 112187366, 112187919, 112201401, 112201402, 112201403, 112201481, 112202237, 112202397.
(8) 4-Coumaroylshikimate <=> 5-O-Caffeoylshikimic acid. 4-Coumaroylshikimate + [Reduced NADPH---hemoprotein reductase] + Oxygen <=> 5-O-Caffeoylshikimic acid + [Oxidized NADPH---hemoprotein reductase] + H2O (R06582, EC 1.14.14.96). Catalysed by 5-O-(4-coumaroyl)-D-quinate 3'-monooxygenase: 112180053, 112191575.
(9) 5-O-Caffeoylshikimic acid <=> Caffeoyl-CoA. 5-O-Caffeoylshikimic acid + CoA <=> Caffeoyl-CoA + Shikimate (R07433, EC 2.3.1.133). Catalysed by shikimate O-hydroxycinnamoyltransferase: 112164644, 112165685, 112167004, 112177725, 112183662, 112187366, 112187919, 112201401, 112201402, 112201403, 112201481, 112202237, 112202397.
(10) Caffeoyl-CoA <=> Feruloyl-CoA. S-Adenosyl-L-methionine + Caffeoyl-CoA <=> S-Adenosyl-L-homocysteine + Feruloyl-CoA (R01942, EC 2.1.1.104). Catalysed by caffeoyl-CoA O-methyltransferase: 112174665, 112186354, 112186358, 112186378, 112186379, 112186380, 112186382, 112186383, 112190223, 112190432, 112194815, 112195834.
(11) Feruloyl-CoA <=> Coniferyl aldehyde. Coniferyl aldehyde + CoA + NADP+ <=> Feruloyl-CoA + NADPH + H+ (R02193, EC 1.2.1.44). Catalysed by cinnamoyl-CoA reductase: 112182362, 112182861, 112188461, 112192028, 112192030, 112192031, 112192060, 112192071, 112192079, 112192126, 112202668.
(12) Coniferyl aldehyde <=> Coniferyl alcohol. Coniferyl alcohol + NADP+ <=> Coniferyl aldehyde + NADPH + H+ (R02593, EC 1.1.1.195). Catalysed by cinnamyl-alcohol dehydrogenase: 112172220, 112173210, 112173412, 112175092, 112180641, 112183318, 112184982, 112185445, 112187991, 112188105; cinnamyl-alcohol dehydrogenase: 112163702, 112163703, 112166518.
(13) From the product of step 11: Coniferyl aldehyde <=> 5-Hydroxyconiferaldehyde. Coniferyl aldehyde + NADPH + H+ + Oxygen <=> 5-Hydroxyconiferaldehyde + NADP+ + H2O (R06572, EC 1.14.13.-). Catalysed by ferulate-5-hydroxylase: 112173945, 112187580.
(14) 5-Hydroxyconiferaldehyde <=> Sinapoyl aldehyde. 5-Hydroxyconiferaldehyde + S-Adenosyl-L-methionine <=> Sinapoyl aldehyde + S-Adenosyl-L-homocysteine (R06576, EC 2.1.1.68). Catalysed by caffeic acid 3-O-methyltransferase / acetylserotonin O-methyltransferase / flavone 3'-O-methyltransferase: 112173018, 112174337, 112177138, 112177243, 112178673, 112184684, 112186762, 112187184, 112195792, 112199890.
(15) Sinapoyl aldehyde <=> Sinapyl alcohol. Sinapyl alcohol + NADP+ <=> Sinapoyl aldehyde + NADPH + H+ (R03918, EC 1.1.1.195). Catalysed by cinnamyl-alcohol dehydrogenase: 112172220, 112173210, 112173412, 112175092, 112180641, 112183318, 112184982, 112185445, 112187991, 112188105; cinnamyl-alcohol dehydrogenase: 112163702, 112163703, 112166518.

[Tocopherol/tocotorienol biosynthesis, homogentisate + phytyl/geranylgeranyl-PP => tocopherol/tocotorienol (module M00112, complete in this genome)]
(1) Phytyl diphosphate + Homogentisate <=> 2-Methyl-6-phytylquinol. Phytyl diphosphate + Homogentisate <=> 2-Methyl-6-phytylquinol + Diphosphate + CO2 (R07500, EC 2.5.1.115). Catalysed by homogentisate phytyltransferase / homogentisate geranylgeranyltransferase: 112174207, 112198516.
(2) 2-Methyl-6-phytylquinol <=> 2,3-Dimethyl-5-phytylquinol. 2-Methyl-6-phytylquinol + S-Adenosyl-L-methionine <=> 2,3-Dimethyl-5-phytylquinol + S-Adenosyl-L-homocysteine (R07501, EC 2.1.1.295). Catalysed by MPBQ/MSBQ methyltransferase: 112168757, 112196927, 112200119.
(3) 2,3-Dimethyl-5-phytylquinol <=> gamma-Tocopherol (R07502, EC 5.5.1.24). Catalysed by tocopherol cyclase: 112173193.
(4) gamma-Tocopherol <=> alpha-Tocopherol. S-Adenosyl-L-methionine + gamma-Tocopherol <=> S-Adenosyl-L-homocysteine + alpha-Tocopherol (R07236, EC 2.1.1.95). Catalysed by tocopherol O-methyltransferase: 112192792.
(5) From the product of step 1: 2-Methyl-6-phytylquinol <=> delta-Tocopherol (R07503, EC 5.5.1.24). Catalysed by tocopherol cyclase: 112173193.
(6) delta-Tocopherol <=> beta-Tocopherol. delta-Tocopherol + S-Adenosyl-L-methionine <=> beta-Tocopherol + S-Adenosyl-L-homocysteine (R07504, EC 2.1.1.95). Catalysed by tocopherol O-methyltransferase: 112192792.
(7) From the substrate of step 1: Geranylgeranyl diphosphate + Homogentisate <=> 6-Geranylgeranyl-2-methylbenzene-1,4-diol. Geranylgeranyl diphosphate + Homogentisate <=> Diphosphate + 6-Geranylgeranyl-2-methylbenzene-1,4-diol + CO2 (R10708, EC 2.5.1.116). Catalysed by homogentisate phytyltransferase / homogentisate geranylgeranyltransferase: 112174207, 112198516.
(8) 6-Geranylgeranyl-2-methylbenzene-1,4-diol <=> 6-Geranylgeranyl-2,3-dimethylbenzene-1,4-diol. S-Adenosyl-L-methionine + 6-Geranylgeranyl-2-methylbenzene-1,4-diol <=> S-Adenosyl-L-homocysteine + 6-Geranylgeranyl-2,3-dimethylbenzene-1,4-diol (R10710, EC 2.1.1.295). Catalysed by MPBQ/MSBQ methyltransferase: 112168757, 112196927, 112200119.
(9) 6-Geranylgeranyl-2,3-dimethylbenzene-1,4-diol <=> gamma-Tocotrienol. gamma-Tocotrienol <=> 6-Geranylgeranyl-2,3-dimethylbenzene-1,4-diol (R10624, EC 5.5.1.24). Catalysed by tocopherol cyclase: 112173193.
(10) gamma-Tocotrienol <=> alpha-Tocotrienol. S-Adenosyl-L-methionine + gamma-Tocotrienol <=> S-Adenosyl-L-homocysteine + alpha-Tocotrienol (R10491, EC 2.1.1.95). Catalysed by tocopherol O-methyltransferase: 112192792.
(11) From the product of step 7: 6-Geranylgeranyl-2-methylbenzene-1,4-diol <=> delta-Tocotrienol. delta-Tocotrienol <=> 6-Geranylgeranyl-2-methylbenzene-1,4-diol (R10623, EC 5.5.1.24). Catalysed by tocopherol cyclase: 112173193.
(12) delta-Tocotrienol <=> beta-Tocotrienol. S-Adenosyl-L-methionine + delta-Tocotrienol <=> S-Adenosyl-L-homocysteine + beta-Tocotrienol (R10492, EC 2.1.1.95). Catalysed by tocopherol O-methyltransferase: 112192792.

[Tetrahydrofolate biosynthesis, GTP => THF (module M00126, complete in this genome)]
(1) GTP <=> Formamidopyrimidine nucleoside triphosphate. GTP + H2O <=> Formamidopyrimidine nucleoside triphosphate (R00428, EC 3.5.4.16). Catalysed by GTP cyclohydrolase IA: 112169572.
(2) Formamidopyrimidine nucleoside triphosphate <=> 2,5-Diaminopyrimidine nucleoside triphosphate. Formamidopyrimidine nucleoside triphosphate + H2O <=> 2,5-Diaminopyrimidine nucleoside triphosphate + Formate (R05046, EC 3.5.4.16). Catalysed by GTP cyclohydrolase IA: 112169572.
(3) 2,5-Diaminopyrimidine nucleoside triphosphate <=> 2,5-Diamino-6-(5'-triphosphoryl-3',4'-trihydroxy-2'-oxopentyl)-amino-4-oxopyrimidine (R05048, EC 3.5.4.16). Catalysed by GTP cyclohydrolase IA: 112169572.
(4) 2,5-Diamino-6-(5'-triphosphoryl-3',4'-trihydroxy-2'-oxopentyl)-amino-4-oxopyrimidine <=> 7,8-Dihydroneopterin 3'-triphosphate. 7,8-Dihydroneopterin 3'-triphosphate + H2O <=> 2,5-Diamino-6-(5'-triphosphoryl-3',4'-trihydroxy-2'-oxopentyl)-amino-4-oxopyrimidine (R04639, EC 3.5.4.16). Catalysed by GTP cyclohydrolase IA: 112169572.
(5) 7,8-Dihydroneopterin 3'-triphosphate <=> Dihydroneopterin phosphate. Reaction R04638. No gene is listed for this step.
(6) Dihydroneopterin phosphate <=> 7,8-Dihydroneopterin. Reaction R04621. No gene is listed for this step.
- Alternative to steps 5-6: 7,8-Dihydroneopterin 3'-triphosphate <=> 7,8-Dihydroneopterin. 7,8-Dihydroneopterin 3'-triphosphate + 3 H2O <=> 7,8-Dihydroneopterin + 3 Orthophosphate (R04620, EC 3.1.3.1). Catalysed by alkaline phosphatase D: 112178867.
(7) 7,8-Dihydroneopterin <=> 6-(Hydroxymethyl)-7,8-dihydropterin. 7,8-Dihydroneopterin <=> Glycolaldehyde + 6-(Hydroxymethyl)-7,8-dihydropterin (R03504, EC 4.1.2.25). Catalysed by 7,8-dihydroneopterin aldolase/epimerase/oxygenase: 112191582.
(8) 6-(Hydroxymethyl)-7,8-dihydropterin <=> 6-Hydroxymethyl-7,8-dihydropterin diphosphate. ATP + 6-(Hydroxymethyl)-7,8-dihydropterin <=> AMP + 6-Hydroxymethyl-7,8-dihydropterin diphosphate (R03503, EC 2.7.6.3). Catalysed by 2-amino-4-hydroxy-6-hydroxymethyldihydropteridine diphosphokinase / dihydropteroate synthase: 112176319.
(9) From the product of step 7: 6-(Hydroxymethyl)-7,8-dihydropterin <=> Dihydropteroate. 6-(Hydroxymethyl)-7,8-dihydropterin + 4-Aminobenzoate <=> Dihydropteroate + H2O (R03066, EC 2.5.1.15). Catalysed by 2-amino-4-hydroxy-6-hydroxymethyldihydropteridine diphosphokinase / dihydropteroate synthase: 112176319.
(10) From the product of step 8: 6-Hydroxymethyl-7,8-dihydropterin diphosphate <=> Dihydropteroate. 6-Hydroxymethyl-7,8-dihydropterin diphosphate + 4-Aminobenzoate <=> Diphosphate + Dihydropteroate (R03067, EC 2.5.1.15). Catalysed by 2-amino-4-hydroxy-6-hydroxymethyldihydropteridine diphosphokinase / dihydropteroate synthase: 112176319.
(11) Dihydropteroate <=> Dihydrofolate. ATP + Dihydropteroate + L-Glutamate <=> ADP + Orthophosphate + Dihydrofolate (R02237, EC 6.3.2.12, 6.3.2.17). Catalysed by folylpolyglutamate synthase: 112182842, 112194857; dihydrofolate synthase: 112182636.
(12) Dihydrofolate <=> Tetrahydrofolate. Tetrahydrofolate + NAD+ <=> Dihydrofolate + NADH + H+ (R00936, EC 1.5.1.3). Catalysed by dihydrofolate reductase / thymidylate synthase: 112173264. Alternatively: Tetrahydrofolate + NADP+ <=> Dihydrofolate + NADPH + H+ (R00939, EC 1.5.1.3). Catalysed by dihydrofolate reductase / thymidylate synthase: 112173264.

[Pentose phosphate pathway (Pentose phosphate cycle) (module M00004, complete in this genome)]
(1) beta-D-Glucose 6-phosphate <=> D-Glucono-1,5-lactone 6-phosphate. beta-D-Glucose 6-phosphate + NADP+ <=> D-Glucono-1,5-lactone 6-phosphate + NADPH + H+ (R02736, EC 1.1.1.363, 1.1.1.49). Catalysed by glucose-6-phosphate 1-dehydrogenase: 112185338, 112187722, 112187819, 112193013, 112200384. Alternatively: beta-D-Glucose 6-phosphate + NAD+ <=> D-Glucono-1,5-lactone 6-phosphate + NADH + H+ (R10907, EC 1.1.1.363). Catalysed by glucose-6-phosphate 1-dehydrogenase: 112185338, 112187722, 112187819, 112193013, 112200384.
(2) D-Glucono-1,5-lactone 6-phosphate <=> 6-Phospho-D-gluconate. D-Glucono-1,5-lactone 6-phosphate + H2O <=> 6-Phospho-D-gluconate (R02035, EC 3.1.1.31). Catalysed by 6-phosphogluconolactonase: 112184291, 112198111.
(3) 6-Phospho-D-gluconate <=> D-Ribulose 5-phosphate. 6-Phospho-D-gluconate + NADP+ <=> D-Ribulose 5-phosphate + CO2 + NADPH + H+ (R01528, EC 1.1.1.44). Catalysed by 6-phosphogluconate dehydrogenase: 112176882, 112186059. Alternatively: 6-Phospho-D-gluconate + NAD+ <=> D-Ribulose 5-phosphate + CO2 + NADH + H+ (R10221, EC 1.1.1.343). Catalysed by 6-phosphogluconate dehydrogenase: 112176882, 112186059.
(4) D-Ribulose 5-phosphate <=> D-Xylulose 5-phosphate. Reaction R01529 (112177251, 112189414), as in step 13 of module M00165.
(5) From the product of step 3: D-Ribulose 5-phosphate <=> D-Ribose 5-phosphate. Reaction R01056 (112166484, 112187906, 112193572, 112196872, 112199255, 112203234), as in step 12 of module M00165.
(6) D-Ribose 5-phosphate + D-Xylulose 5-phosphate <=> Sedoheptulose 7-phosphate + D-Glyceraldehyde 3-phosphate. Reaction R01641 (112177156), as in step 11 of module M00165.
(7) Sedoheptulose 7-phosphate + D-Glyceraldehyde 3-phosphate <=> D-Erythrose 4-phosphate + D-Fructose 6-phosphate. Reaction R08575 (112180197, 112198140), as in step 9 of module M00165.
(8) D-Erythrose 4-phosphate + D-Xylulose 5-phosphate <=> D-Fructose 6-phosphate + D-Glyceraldehyde 3-phosphate. Reaction R01067 (112177156), as in step 7 of module M00165.
(9) D-Fructose 6-phosphate <=> alpha-D-Glucose 6-phosphate. alpha-D-Glucose 6-phosphate <=> D-Fructose 6-phosphate (R13199, EC 5.3.1.9). Catalysed by glucose-6-phosphate isomerase: 112173694, 112178365, 112178366, 112178743.
(10) alpha-D-Glucose 6-phosphate <=> beta-D-Glucose 6-phosphate (R02739, EC 5.1.3.15, 5.3.1.9). Catalysed by glucose-6-phosphate 1-epimerase: 112176960, 112182858, 112190492, 112198102; glucose-6-phosphate isomerase: 112173694, 112178365, 112178366, 112178743.

[Valine/isoleucine biosynthesis, pyruvate => valine / 2-oxobutanoate => isoleucine (module M00019, complete in this genome)]
(1) Pyruvate <=> (S)-2-Acetolactate. (S)-2-Acetolactate + CO2 <=> 2 Pyruvate (R00226, EC 2.2.1.6). Catalysed by acetolactate synthase I/II/III large subunit: 112170279, 112175455; acetolactate synthase I/III small subunit: 112165996, 112186520.
(2) (S)-2-Acetolactate <=> 3-Hydroxy-3-methyl-2-oxobutanoic acid (R05071, EC 1.1.1.86). Catalysed by ketol-acid reductoisomerase: 112187593.
(3) 3-Hydroxy-3-methyl-2-oxobutanoic acid => (R)-2,3-Dihydroxy-3-methylbutanoate. (R)-2,3-Dihydroxy-3-methylbutanoate + NADP+ <=> 3-Hydroxy-3-methyl-2-oxobutanoic acid + NADPH + H+ (R04440, EC 1.1.1.86). Catalysed by ketol-acid reductoisomerase: 112187593.
- Alternative to steps 2-3: (S)-2-Acetolactate => (R)-2,3-Dihydroxy-3-methylbutanoate. (R)-2,3-Dihydroxy-3-methylbutanoate + NADP+ <=> (S)-2-Acetolactate + NADPH + H+ (R04439, EC 1.1.1.86). Catalysed by ketol-acid reductoisomerase: 112187593.
(4) (R)-2,3-Dihydroxy-3-methylbutanoate <=> 3-Methyl-2-oxobutanoic acid. (R)-2,3-Dihydroxy-3-methylbutanoate <=> 3-Methyl-2-oxobutanoic acid + H2O (R04441, EC 4.2.1.9). Catalysed by dihydroxy-acid dehydratase: 112194634.
(5) 3-Methyl-2-oxobutanoic acid <=> L-Valine. L-Valine + 2-Oxoglutarate <=> 3-Methyl-2-oxobutanoic acid + L-Glutamate (R01214, EC 2.6.1.42). Catalysed by branched-chain amino acid aminotransferase: 112169927, 112172335, 112172336, 112173348, 112188804, 112192313.
(6) New starting compound: 2-Oxobutanoate <=> (S)-2-Aceto-2-hydroxybutanoate. Pyruvate + 2-Oxobutanoate <=> (S)-2-Aceto-2-hydroxybutanoate + CO2 (R08648, EC 2.2.1.6). Catalysed by acetolactate synthase I/II/III large subunit: 112170279, 112175455; acetolactate synthase I/III small subunit: 112165996, 112186520.
(7) (S)-2-Aceto-2-hydroxybutanoate <=> (R)-3-Hydroxy-3-methyl-2-oxopentanoate (R05069, EC 1.1.1.86). Catalysed by ketol-acid reductoisomerase: 112187593.
(8) (R)-3-Hydroxy-3-methyl-2-oxopentanoate => (R)-2,3-Dihydroxy-3-methylpentanoate. (R)-2,3-Dihydroxy-3-methylpentanoate + NADP+ <=> (R)-3-Hydroxy-3-methyl-2-oxopentanoate + NADPH + H+ (R05068, EC 1.1.1.86). Catalysed by ketol-acid reductoisomerase: 112187593.
(9) (R)-2,3-Dihydroxy-3-methylpentanoate <=> (S)-3-Methyl-2-oxopentanoic acid. (R)-2,3-Dihydroxy-3-methylpentanoate <=> (S)-3-Methyl-2-oxopentanoic acid + H2O (R05070, EC 4.2.1.9). Catalysed by dihydroxy-acid dehydratase: 112194634.
(10) (S)-3-Methyl-2-oxopentanoic acid <=> L-Isoleucine. L-Isoleucine + 2-Oxoglutarate <=> (S)-3-Methyl-2-oxopentanoic acid + L-Glutamate (R02199, EC 2.6.1.42). Catalysed by branched-chain amino acid aminotransferase: 112169927, 112172335, 112172336, 112173348, 112188804, 112192313.

[Glycolysis (Embden-Meyerhof pathway), glucose => pyruvate (module M00001, complete in this genome)]
(1) alpha-D-Glucose <=> alpha-D-Glucose 6-phosphate. ATP + alpha-D-Glucose <=> ADP + alpha-D-Glucose 6-phosphate (R01786, EC 2.7.1.1). Catalysed by hexokinase: 112174711, 112183884, 112185981, 112186816.
(2) alpha-D-Glucose 6-phosphate <=> D-Fructose 6-phosphate. Reaction R13199 (112173694, 112178365, 112178366, 112178743), as in step 9 of module M00004.
(3) D-Fructose 6-phosphate <=> D-Fructose 1,6-bisphosphate. ATP + D-Fructose 6-phosphate <=> ADP + D-Fructose 1,6-bisphosphate (R00756, EC 2.7.1.11). Catalysed by 6-phosphofructokinase 1: 112164665, 112172108, 112187986, 112188750, 112189773, 112194105.
(4) D-Fructose 1,6-bisphosphate <=> Glycerone phosphate + D-Glyceraldehyde 3-phosphate. Reaction R01068 (112171994, 112195180, 112195181, 112198215, 112202072), as in step 5 of module M00165.
(5) Glycerone phosphate <=> D-Glyceraldehyde 3-phosphate. Reaction R01015 (112166323, 112173908, 112185299), as in step 4 of module M00165.
(6) D-Glyceraldehyde 3-phosphate <=> 3-Phospho-D-glyceroyl phosphate. Reaction R01061 (112166143, 112179622, 112179899, 112181644, 112189839, 112189840, 112197548), as in step 3 of module M00165. Alternatively: Reaction R01063 (112177102, 112188936), as in step 3 of module M00165.
(7) 3-Phospho-D-glyceroyl phosphate <=> 3-Phospho-D-glycerate. Reaction R01512 (112164952, 112165210, 112191262), as in step 2 of module M00165.
(8) 3-Phospho-D-glycerate <=> 2-Phospho-D-glycerate. 2-Phospho-D-glycerate <=> 3-Phospho-D-glycerate (R01518, EC 5.4.2.11, 5.4.2.12). Catalysed by 2,3-bisphosphoglycerate-dependent phosphoglycerate mutase: 112176811, 112189371; 2,3-bisphosphoglycerate-independent phosphoglycerate mutase: 112192241; 2,3-bisphosphoglycerate-dependent phosphoglycerate mutase: 112183480.
(9) 2-Phospho-D-glycerate <=> Phosphoenolpyruvate. 2-Phospho-D-glycerate <=> Phosphoenolpyruvate + H2O (R00658, EC 4.2.1.11). Catalysed by enolase 1/2/3: 112168427, 112177086, 112192478, 112194724.
(10) Phosphoenolpyruvate <=> Pyruvate. ATP + Pyruvate <=> ADP + Phosphoenolpyruvate (R00200, EC 2.7.1.40). Catalysed by pyruvate kinase: 112164868, 112164951, 112174039, 112176514, 112182414, 112191786, 112193127, 112197359, 112197442.

[Lycopene biosynthesis, geranylgeranyl-PP => lycopene (module M00097, complete in this genome)]
(1) Geranylgeranyl diphosphate <=> Prephytoene diphosphate. 2 Geranylgeranyl diphosphate <=> Diphosphate + Prephytoene diphosphate (R02065, EC 2.5.1.32). Catalysed by 15-cis-phytoene synthase: 112190337, 112192939, 112202759.
(2) Prephytoene diphosphate <=> 15-cis-Phytoene. Prephytoene diphosphate <=> Diphosphate + 15-cis-Phytoene (R04218, EC 2.5.1.32). Catalysed by 15-cis-phytoene synthase: 112190337, 112192939, 112202759.
(3) 15-cis-Phytoene <=> 15,9'-dicis-Phytofluene. 15-cis-Phytoene + Plastoquinone <=> 15,9'-dicis-Phytofluene + Plastoquinol (R09653, EC 1.3.5.5). Catalysed by 15-cis-phytoene desaturase: 112198323.
(4) 15,9'-dicis-Phytofluene <=> 9,15,9'-tricis-zeta-Carotene. 15,9'-dicis-Phytofluene + Plastoquinone <=> 9,15,9'-tricis-zeta-Carotene + Plastoquinol (R09654, EC 1.3.5.5). Catalysed by 15-cis-phytoene desaturase: 112198323.
(5) 9,15,9'-tricis-zeta-Carotene <=> 9,9'-dicis-zeta-Carotene (R09655, EC 5.2.1.12). Catalysed by zeta-carotene isomerase: 112201141.
(6) 9,9'-dicis-zeta-Carotene <=> 7,9,9'-tricis-Neurosporene. 9,9'-dicis-zeta-Carotene + Quinone <=> 7,9,9'-tricis-Neurosporene + Hydroquinone (R09656, EC 1.3.5.6). Catalysed by zeta-carotene desaturase: 112192306.
(7) 7,9,9'-tricis-Neurosporene <=> 7,9,7',9'-tetracis-Lycopene. 7,9,9'-tricis-Neurosporene + Quinone <=> 7,9,7',9'-tetracis-Lycopene + Hydroquinone (R09658, EC 1.3.5.6). Catalysed by zeta-carotene desaturase: 112192306.
(8) 7,9,7',9'-tetracis-Lycopene <=> Lycopene (R07512, EC 5.2.1.13). Catalysed by prolycopene isomerase: 112191348.
(9) From the product of step 2: 15-cis-Phytoene <=> all-trans-Phytofluene. Reaction R09692. No gene is listed for this step.
(10) all-trans-Phytofluene <=> all-trans-zeta-Carotene. all-trans-Phytofluene + Acceptor <=> all-trans-zeta-Carotene + Reduced acceptor (R04787, EC 1.3.5.5). Catalysed by 15-cis-phytoene desaturase: 112198323.
(11) all-trans-zeta-Carotene <=> all-trans-Neurosporene. all-trans-zeta-Carotene + Reduced acceptor + Oxygen <=> all-trans-Neurosporene + 2 H2O + Acceptor (R04798, EC 1.3.5.6). Catalysed by zeta-carotene desaturase: 112192306.
(12) all-trans-Neurosporene <=> Lycopene. all-trans-Neurosporene + Reduced acceptor + Oxygen <=> Lycopene + Acceptor + 2 H2O (R04800, EC 1.3.5.6). Catalysed by zeta-carotene desaturase: 112192306.

[Photorespiration (module M00532, complete in this genome)]
(1) D-Ribulose 1,5-bisphosphate <=> 2-Phosphoglycolate + 3-Phospho-D-glycerate. D-Ribulose 1,5-bisphosphate + Oxygen <=> 3-Phospho-D-glycerate + 2-Phosphoglycolate (R03140, EC 4.1.1.39). Catalysed by ribulose-bisphosphate carboxylase large chain: 112203769; ribulose-bisphosphate carboxylase small chain: 112189957, 112195799, 112196410.
(2) 2-Phosphoglycolate <=> Glycolate. 2-Phosphoglycolate + H2O <=> Glycolate + Orthophosphate (R01334, EC 3.1.3.18). Catalysed by phosphoglycolate phosphatase: 112193493, 112201419.
(3) Glycolate + Oxygen <=> Glyoxylate + Hydrogen peroxide (R00475, EC 1.1.3.15). Catalysed by (S)-2-hydroxy-acid oxidase: 112165571, 112167524, 112174854, 112174855, 112174857, 112183338, 112183340.
(4) Hydrogen peroxide => Oxygen. 2 Hydrogen peroxide <=> Oxygen + 2 H2O (R00009, EC 1.11.1.6). Catalysed by catalase: 112176552.
(5) From the product of step 3: Glyoxylate + L-Glutamate <=> 2-Oxoglutarate + Glycine. Glycine + 2-Oxoglutarate <=> Glyoxylate + L-Glutamate (R00372, EC 2.6.1.4, 2.6.1.44). Catalysed by alanine-glyoxylate transaminase / (R)-3-amino-2-methylpropionate-pyruvate transaminase: 112174473, 112186512, 112194838; alanine-glyoxylate transaminase / serine-glyoxylate transaminase / serine-pyruvate transaminase: 112164231, 112164572, 112183598; glutamate--glyoxylate aminotransferase: 112197874.
- Alternative to step 5: Glyoxylate <=> Glycine. L-Alanine + Glyoxylate <=> Pyruvate + Glycine (R00369, EC 2.6.1.44). Catalysed by alanine-glyoxylate transaminase / (R)-3-amino-2-methylpropionate-pyruvate transaminase: 112174473, 112186512, 112194838; alanine-glyoxylate transaminase / serine-glyoxylate transaminase / serine-pyruvate transaminase: 112164231, 112164572, 112183598; glutamate--glyoxylate aminotransferase: 112197874.
(6) Glycine <=> L-Serine. 5,10-Methylenetetrahydrofolate + Glycine + H2O <=> Tetrahydrofolate + L-Serine (R00945, EC 2.1.2.1). Catalysed by glycine hydroxymethyltransferase: 112176912, 112178922, 112179503, 112180751, 112190380, 112196187.
(7) L-Serine + Glyoxylate <=> Hydroxypyruvate + Glycine (R00588, EC 2.6.1.45). Catalysed by alanine-glyoxylate transaminase / serine-glyoxylate transaminase / serine-pyruvate transaminase: 112164231, 112164572, 112183598.
(8) Hydroxypyruvate <=> D-Glycerate. D-Glycerate + NAD+ <=> Hydroxypyruvate + NADH + H+ (R01388, EC 1.1.1.29, 1.1.1.81). Catalysed by glycerate dehydrogenase: 112177104; glyoxylate/hydroxypyruvate reductase: 112173089, 112178879, 112178893, 112178898, 112178909, 112178919, 112182413. Alternatively: D-Glycerate + NADP+ <=> Hydroxypyruvate + NADPH + H+ (R01392, EC 1.1.1.79, 1.1.1.81). Catalysed by glyoxylate/hydroxypyruvate reductase: 112173089, 112178879, 112178893, 112178898, 112178909, 112178919, 112182413; glyoxylate/succinic semialdehyde reductase: 112188289, 112193088.
(9) D-Glycerate <=> 3-Phospho-D-glycerate. ATP + D-Glycerate <=> ADP + 3-Phospho-D-glycerate (R01514, EC 2.7.1.31). Catalysed by D-glycerate 3-kinase: 112187907.
(10) From the product of step 7: Glycine <=> Ammonia. Glycine + Tetrahydrofolate + NAD+ <=> 5,10-Methylenetetrahydrofolate + Ammonia + CO2 + NADH + H+ (R01221, EC 1.4.1.27). Catalysed by glycine cleavage system P protein (glycine dehydrogenase): 112169891; dihydrolipoyl dehydrogenase: 112197861, 112200427; glycine cleavage system T protein (aminomethyltransferase): 112165771; glycine cleavage system H protein: 112166318, 112179987.

[Histidine biosynthesis, PRPP => histidine (module M00026, complete in this genome)]
(1) 5-Phospho-alpha-D-ribose 1-diphosphate <=> 1-(5-Phospho-D-ribosyl)-ATP. 1-(5-Phospho-D-ribosyl)-ATP + Diphosphate <=> ATP + 5-Phospho-alpha-D-ribose 1-diphosphate (R01071, EC 2.4.2.17). Catalysed by ATP phosphoribosyltransferase: 112188005, 112194403, 112200018.
(2) 1-(5-Phospho-D-ribosyl)-ATP <=> Phosphoribosyl-AMP. 1-(5-Phospho-D-ribosyl)-ATP + H2O <=> Phosphoribosyl-AMP + Diphosphate (R04035, EC 3.6.1.31). Catalysed by phosphoribosyl-AMP cyclohydrolase / phosphoribosyl-ATP pyrophosphohydrolase: 112166136, 112177038.
(3) Phosphoribosyl-AMP <=> 5-(5-Phospho-D-ribosylaminoformimino)-1-(5-phosphoribosyl)-imidazole-4-carboxamide. Phosphoribosyl-AMP + H2O <=> 5-(5-Phospho-D-ribosylaminoformimino)-1-(5-phosphoribosyl)-imidazole-4-carboxamide (R04037, EC 3.5.4.19). Catalysed by phosphoribosyl-AMP cyclohydrolase / phosphoribosyl-ATP pyrophosphohydrolase: 112166136, 112177038.
